AGORA 1.03 Bacteroides sp. 3_1_23: Glycerophospholipid metabolism
Organism: Bacteroides sp. 3_1_23
108 reactions and 26 genes.

1. 1-tetradecanoyl-sn-glycerol 3-phosphate O-acyltransferase (n-C12:0) (AGPAT120), EC 2.3.1.51
   1-acyl-sn-glycerol 3-phosphate(2-) + Dodecanoyl-ACP (n-C12:0ACP) → acyl carrier protein + 1,2-didodecanoyl-sn-glycerol 3-phosphate  (cytosol)
   Genes: 457390.3.peg.3716 or 457390.3.peg.968

2. 2-methylbutanoyl-CoA[acyl-carrier-protein] transferase (2MBCOATA)
   2-methylbutanoyl-CoA(4-) + acyl carrier protein ⇌ 2-methylbutanoyl-ACP,2-methylbutyryl-ACP + Coenzyme A  (cytosol)
   Genes: 457390.3.peg.443

3. 14-methyl-hexa-decanoyl-ACP[acyl-carrier-protein] transferase (AIHPDCOATA)
   14-methyl-hexa-decanoyl-ACP + Coenzyme A ⇌ acyl carrier protein + fa12coa,Anteiso-C17:0 CoA Anteisoheptadecanoyl-CoA  (cytosol)
   Genes: 457390.3.peg.443

4. 12-methyl-tetra-decanoyl-ACP[acyl-carrier-protein] transferase (AIPDCOATA)
   12-methyl-tetra-decanoyl-ACP + Coenzyme A ⇌ acyl carrier protein + fa4coa,Anteiso-C15:0 CoA Anteisopentadecanoyl-CoA  (cytosol)
   Genes: 457390.3.peg.443

5. 2-methylpropionyl-CoA[acyl-carrier-protein] transferase (IBCOATA)
   acyl carrier protein + isobutyryl-CoA(4-) ⇌ 2-methylpropionyl-ACP,isobutyryl-ACP + Coenzyme A  (cytosol)
   Genes: 457390.3.peg.443

6. 14-methyl-pentadecanoyl-ACP[acyl-carrier-protein] transferase (IHDCOATA)
   14-methyl-pentadecanoyl-ACP + Coenzyme A ⇌ acyl carrier protein + fa6coa,Iso-C16:0 CoA Isohexadecanoyl-CoA  (cytosol)
   Genes: 457390.3.peg.443

7. 15-methyl-hexa-decanoyl-ACP[acyl-carrier-protein] transferase (IHPDCOATA)
   15-methyl-hexa-decanoyl-ACP + Coenzyme A ⇌ acyl carrier protein + fa11coa, Iso-C17:0 CoA Isoheptadecanoyl-CoA  (cytosol)
   Genes: 457390.3.peg.443

8. 13-methyl-tetra-decanoyl-ACP[acyl-carrier-protein] transferase (IPDCOATA)
   13-methyl-tetra-decanoyl-ACP + Coenzyme A ⇌ acyl carrier protein + fa3coa,Iso-C15:0 CoA Isopentadecanoyl-CoA  (cytosol)
   Genes: 457390.3.peg.443

9. 12-methyl-tridecanoyl-ACP[acyl-carrier-protein] transferase (ITDCOATA)
   12-methyl-tridecanoyl-ACP + Coenzyme A ⇌ acyl carrier protein + fa1coa,Iso-C14:0 CoA Isotetradecanoyl-CoA  (cytosol)
   Genes: 457390.3.peg.443

10. 3-methylbutanoyl-CoA[acyl-carrier-protein] transferase (IVCOATA)
   acyl carrier protein + Isovaleryl-CoA ⇌ 3-methylbutanoyl-ACP,isovaleryl-ACP + Coenzyme A  (cytosol)
   Genes: 457390.3.peg.443

11. hexadecanoyl-ACP[acyl-carrier-protein] transferase (PMTCOATA)
   Coenzyme A + Palmitoyl-ACP (n-C16:0ACP) ⇌ acyl carrier protein + Palmitoyl-CoA (n-C16:0CoA)  (cytosol)
   Genes: 457390.3.peg.443

12. stearyl-ACP[acyl-carrier-protein] transferase (STCOATA)
   Coenzyme A + Octadecanoyl-ACP (n-C18:0ACP) ⇌ acyl carrier protein + Stearoyl-CoA (n-C18:0CoA)  (cytosol)
   Genes: 457390.3.peg.443

13. tetradecanoyl-ACP[acyl-carrier-protein] transferase (TDCOATA)
   Coenzyme A + Myristoyl-ACP (n-C14:0ACP) ⇌ acyl carrier protein + Tetradecanoyl-CoA (n-C14:0CoA)  (cytosol)
   Genes: 457390.3.peg.443

14. myristoyl-1-acylglycerol-3-phosphate O-acyltransferase (ACOAAGPAT140)
   1-tetradecanoyl-sn-glycerol 3-phosphate + Tetradecanoyl-CoA (n-C14:0CoA) → Coenzyme A + 1,2-ditetradecanoyl-sn-glycerol 3-phosphate  (cytosol)
   Genes: 457390.3.peg.3716 or 457390.3.peg.968

15. CDP-diacylglycerol synthetase (n-C14:0) (DASYN140), EC 2.7.7.41
   CTP + proton + 1,2-ditetradecanoyl-sn-glycerol 3-phosphate → CDP-1,2-ditetradecanoylglycerol + Diphosphate  (cytosol)
   Genes: 457390.3.peg.3717 or 457390.3.peg.4149

16. Phosphatidylglycerol synthase (n-C14:0) (PGSA140)
   CDP-1,2-ditetradecanoylglycerol + Glycerol 3-phosphate → CMP + proton + Phosphatidylglycerophosphate (ditetradecanoyl, n-C14:0)  (cytosol)
   Genes: 457390.3.peg.1502 or 457390.3.peg.3718

17. phosphatidylglycerol phosphate phosphatase (n-C14:0) (PGPP140)
   Water + Phosphatidylglycerophosphate (ditetradecanoyl, n-C14:0) → Phosphatidylglycerol (ditetradecanoyl, n-C14:0) + hydrogenphosphate  (cytosol)
   Genes: 457390.3.peg.1504

18. myristoyl-cardiolipin synthase (CLPNS140)
   2 Phosphatidylglycerol (ditetradecanoyl, n-C14:0) ⇌ cardiolipin (tetratetradecanoyl, n-C14:0) + Glycerol  (cytosol)
   Genes: 457390.3.peg.3488 or 457390.3.peg.4109

19. palmitoyl-cardiolipin synthase (CLPNS160)
   2 Phosphatidylglycerol (dihexadecanoyl, n-C16:0) ⇌ cardiolipin (tetrahexadecanoyl, n-C16:0) + Glycerol  (cytosol)
   Genes: 457390.3.peg.3488 or 457390.3.peg.4109

20. stearoyl-cardiolipin synthase (CLPNS180)
   2 Phosphatidylglycerol (dioctadecanoyl, n-C18:0) ⇌ cardiolipin (tetraoctadecanoyl, n-C18:0) + Glycerol  (cytosol)
   Genes: 457390.3.peg.3488 or 457390.3.peg.4109

21. anteisopentadecanoyl-cardiolipin synthase (CLPNSAI15)
   2 Phosphatidylglycerol (12-methyl-tetradecanoyl, anteiso-C15) ⇌ cardiolipin (12-methyl-tetradecanoyl, anteiso-C15) + Glycerol  (cytosol)
   Genes: 457390.3.peg.3488 or 457390.3.peg.4109

22. anteisoheptadecanoyl-cardiolipin synthase (CLPNSAI17)
   2 Phosphatidylglycerol (14-methyl-hexadecanoyl, anteiso-C17) ⇌ cardiolipin (14-methyl-hexadecanoyl, anteiso-C17) + Glycerol  (cytosol)
   Genes: 457390.3.peg.3488 or 457390.3.peg.4109

23. isotetradecanoyl-cardiolipin synthase (CLPNSI14)
   2 Phosphatidylglycerol (12-methyltridecanoyl, iso-C14) ⇌ cardiolipin (12-methyl-tridecanoyl, iso-C14) + Glycerol  (cytosol)
   Genes: 457390.3.peg.3488 or 457390.3.peg.4109

24. isopentadecanoyl-cardiolipin synthase (CLPNSI15)
   2 Phosphatidylglycerol (13-methyltetradecanoyl, iso-C15) ⇌ cardiolipin (13-methyl-tetradecanoyl, iso-C15) + Glycerol  (cytosol)
   Genes: 457390.3.peg.3488 or 457390.3.peg.4109

25. isohexadecanoyl-cardiolipin synthase (CLPNSI16)
   2 Phosphatidylglycerol (14-methylpentadecanoyl, iso-C16) ⇌ cardiolipin (14-methyl-pentadecanoyl, iso-C16) + Glycerol  (cytosol)
   Genes: 457390.3.peg.3488 or 457390.3.peg.4109

26. isoheptadecanoyl-cardiolipin synthase (CLPNSI17)
   2 Phosphatidylglycerol (15-methyl-hexadecanoyl, iso-C17) ⇌ cardiolipin (15-methyl-hexadecanoyl, iso-C17) + Glycerol  (cytosol)
   Genes: 457390.3.peg.3488 or 457390.3.peg.4109

27. Phosphatidylserine syntase (n-C14:0) (PSSA140)
   CDP-1,2-ditetradecanoylglycerol + L-serine → CMP + proton + phosphatidylserine (ditetradecanoyl, n-C14:0)  (cytosol)
   Genes: 457390.3.peg.3294

28. Phosphatidylserine decarboxylase (n-C14:0) (PSD140)
   proton + phosphatidylserine (ditetradecanoyl, n-C14:0) → carbon dioxide + phosphatidylethanolamine (ditetradecanoyl, n-C14:0)  (cytosol)
   Genes: 457390.3.peg.3295

29. stearoyl-1-acylglycerol-3-phosphate O-acyltransferase (ACOAAGPAT180)
   1-octadecanoyl-sn-glycerol 3-phosphate + Stearoyl-CoA (n-C18:0CoA) → Coenzyme A + 1,2-dioctadecanoyl-sn-glycerol 3-phosphate  (cytosol)
   Genes: 457390.3.peg.3716 or 457390.3.peg.968

30. CDP-diacylglycerol synthetase (n-C18:0) (DASYN180), EC 2.7.7.41
   CTP + proton + 1,2-dioctadecanoyl-sn-glycerol 3-phosphate → CDP-1,2-dioctadecanoylglycerol + Diphosphate  (cytosol)
   Genes: 457390.3.peg.3717 or 457390.3.peg.4149

31. Phosphatidylglycerol synthase (n-C18:0) (PGSA180), EC 2.7.8.5
   CDP-1,2-dioctadecanoylglycerol + Glycerol 3-phosphate → CMP + proton + Phosphatidylglycerophosphate (dioctadecanoyl, n-C18:0)  (cytosol)
   Genes: 457390.3.peg.1502 or 457390.3.peg.3718

32. phosphatidylglycerol phosphate phosphatase (n-C18:0) (PGPP180), EC 3.1.3.27
   Water + Phosphatidylglycerophosphate (dioctadecanoyl, n-C18:0) → Phosphatidylglycerol (dioctadecanoyl, n-C18:0) + hydrogenphosphate  (cytosol)
   Genes: 457390.3.peg.1504

33. Phosphatidylserine syntase (n-C18:0) (PSSA180), EC 2.7.8.8
   CDP-1,2-dioctadecanoylglycerol + L-serine → CMP + proton + phosphatidylserine (dioctadecanoyl, n-C18:0)  (cytosol)
   Genes: 457390.3.peg.3294

34. Phosphatidylserine decarboxylase (n-C18:0) (PSD180), EC 4.1.1.65
   proton + phosphatidylserine (dioctadecanoyl, n-C18:0) → carbon dioxide + phosphatidylethanolamine (dioctadecanoyl, n-C18:0)  (cytosol)
   Genes: 457390.3.peg.3295

35. palmitoyl-1-acylglycerol-3-phosphate O-acyltransferase (ACOAAGPAT160)
   1-hexadecanoyl-sn-glycerol 3-phosphate + Palmitoyl-CoA (n-C16:0CoA) → Coenzyme A + 1,2-dihexadecanoyl-sn-glycerol 3-phosphate  (cytosol)
   Genes: 457390.3.peg.3716 or 457390.3.peg.968

36. CDP-diacylglycerol synthetase (n-C16:0) (DASYN160), EC 2.7.7.41
   CTP + proton + 1,2-dihexadecanoyl-sn-glycerol 3-phosphate → CDP-1,2-dihexadecanoylglycerol + Diphosphate  (cytosol)
   Genes: 457390.3.peg.3717 or 457390.3.peg.4149

37. Phosphatidylglycerol synthase (n-C16:0) (PGSA160), EC 2.7.8.5
   CDP-1,2-dihexadecanoylglycerol + Glycerol 3-phosphate → CMP + proton + Phosphatidylglycerophosphate (dihexadecanoyl, n-C16:0)  (cytosol)
   Genes: 457390.3.peg.1502 or 457390.3.peg.3718

38. phosphatidylglycerol phosphate phosphatase (n-C16:0) (PGPP160), EC 3.1.3.27
   Water + Phosphatidylglycerophosphate (dihexadecanoyl, n-C16:0) → Phosphatidylglycerol (dihexadecanoyl, n-C16:0) + hydrogenphosphate  (cytosol)
   Genes: 457390.3.peg.1504

39. Phosphatidylserine syntase (n-C16:0) (PSSA160), EC 2.7.8.8
   CDP-1,2-dihexadecanoylglycerol + L-serine → CMP + proton + phosphatidylserine (dihexadecanoyl, n-C16:0)  (cytosol)
   Genes: 457390.3.peg.3294

40. Phosphatidylserine decarboxylase (n-C16:0) (PSD160), EC 4.1.1.65
   proton + phosphatidylserine (dihexadecanoyl, n-C16:0) → carbon dioxide + phosphatidylethanolamine (dihexadecanoyl, n-C16:0)  (cytosol)
   Genes: 457390.3.peg.3295

41. isotetradecanoyl-1-acylglycerol-3-phosphate O-acyltransferase (ACOAAGPATI14)
   1-isotetradecanoyl-sn-glycerol 3-phosphate (12-methyl-tridecanoyl, iso-C14) + fa1coa,Iso-C14:0 CoA Isotetradecanoyl-CoA → Coenzyme A + proton + 1,2-diisotetradecanoyl-sn-glycerol 3-phosphate (12-methyl-tridecanoyl, iso-C14)  (cytosol)
   Genes: 457390.3.peg.3716 or 457390.3.peg.968

42. isotetradecanoyl-phosphatidate cytidylyltransferase (DASYNI14)
   CTP + proton + 1,2-diisotetradecanoyl-sn-glycerol 3-phosphate (12-methyl-tridecanoyl, iso-C14) → CDP-1,2-diisotetradecanoylglycerol (12-methyl-tridecanoyl, iso-C14) + Diphosphate  (cytosol)
   Genes: 457390.3.peg.3717 or 457390.3.peg.4149

43. isotetradecanoyl-CDPdiacylglycerolsn-glycerol-3-phosphate 3-phosphatidyltransferase (PGSAI14)
   CDP-1,2-diisotetradecanoylglycerol (12-methyl-tridecanoyl, iso-C14) + Glycerol 3-phosphate → CMP + proton + Phosphatidylglycerophosphate (12-methyltridecanoyl, iso-C14)  (cytosol)
   Genes: 457390.3.peg.1502 or 457390.3.peg.3718

44. isotetradecanoyl-Phosphatidylglycerophosphate phosphohydrolase (PGPPI14)
   Water + Phosphatidylglycerophosphate (12-methyltridecanoyl, iso-C14) → Phosphatidylglycerol (12-methyltridecanoyl, iso-C14) + hydrogenphosphate  (cytosol)
   Genes: 457390.3.peg.1504

45. isotetradecanoyl-CDPdiacylglycerol-serine O-phosphatidyltransferase (PSSAI14)
   CDP-1,2-diisotetradecanoylglycerol (12-methyl-tridecanoyl, iso-C14) + L-serine → CMP + proton + Phosphatidylserine (12-methyl-tridecanoyl, iso-C14)  (cytosol)
   Genes: 457390.3.peg.3294

46. isotetradecanoyl-phosphatidylserine decarboxylase (PSDI14)
   proton + Phosphatidylserine (12-methyl-tridecanoyl, iso-C14) → carbon dioxide + Phosphatidylethanolamine (12-methyl-tridecanoyl, iso-C14)  (cytosol)
   Genes: 457390.3.peg.3295

47. isopentadecanoyl-1-acylglycerol-3-phosphate O-acyltransferase (ACOAAGPATI15)
   1-isopentadecanoyl-sn-glycerol 3-phosphate (13-methyl-tetradecanoyl, iso-C15) + fa3coa,Iso-C15:0 CoA Isopentadecanoyl-CoA → Coenzyme A + proton + 1,2-diisopentadecanoyl-sn-glycerol 3-phosphate (13-methyl-tetradecanoyl, iso-C15)  (cytosol)
   Genes: 457390.3.peg.3716 or 457390.3.peg.968

48. isopentadecanoyl-phosphatidate cytidylyltransferase (DASYNI15)
   CTP + proton + 1,2-diisopentadecanoyl-sn-glycerol 3-phosphate (13-methyl-tetradecanoyl, iso-C15) → CDP-1,2-diisopentadecanoylglycerol (13-methyl-tetradecanoyl, iso-C15) + Diphosphate  (cytosol)
   Genes: 457390.3.peg.3717 or 457390.3.peg.4149

49. isopentadecanoyl-CDPdiacylglycerolsn-glycerol-3-phosphate 3-phosphatidyltransferase (PGSAI15)
   CDP-1,2-diisopentadecanoylglycerol (13-methyl-tetradecanoyl, iso-C15) + Glycerol 3-phosphate → CMP + proton + Phosphatidylglycerophosphate (13-methyltetradecanoyl, iso-C15)  (cytosol)
   Genes: 457390.3.peg.1502 or 457390.3.peg.3718

50. isopentadecanoyl-Phosphatidylglycerophosphate phosphohydrolase (PGPPI15)
   Water + Phosphatidylglycerophosphate (13-methyltetradecanoyl, iso-C15) → Phosphatidylglycerol (13-methyltetradecanoyl, iso-C15) + hydrogenphosphate  (cytosol)
   Genes: 457390.3.peg.1504

51. isopentadecanoyl-CDPdiacylglycerol-serine O-phosphatidyltransferase (PSSAI15)
   CDP-1,2-diisopentadecanoylglycerol (13-methyl-tetradecanoyl, iso-C15) + L-serine → CMP + proton + Phosphatidylserine (13-methyl-tetradecanoyl, iso-C15)  (cytosol)
   Genes: 457390.3.peg.3294

52. isopentadecanoyl-phosphatidylserine decarboxylase (PSDI15)
   proton + Phosphatidylserine (13-methyl-tetradecanoyl, iso-C15) → carbon dioxide + Phosphatidylethanolamine (13-methyl-tetradecanoyl, iso-C15)  (cytosol)
   Genes: 457390.3.peg.3295

53. isoheptadecanoyl-1-acylglycerol-3-phosphate O-acyltransferase (ACOAAGPATI17)
   1-isoheptadecanoyl-sn-glycerol 3-phosphate (15-methyl-hexadecanoyl, iso-C17) + fa11coa, Iso-C17:0 CoA Isoheptadecanoyl-CoA → Coenzyme A + 1,2-diisoheptadecanoyl-sn-glycerol 3-phosphate (15-methyl-hexadecanoyl, iso-C17)  (cytosol)
   Genes: 457390.3.peg.3716 or 457390.3.peg.968

54. isoheptadecanoyl-phosphatidate cytidylyltransferase (DASYNI17)
   CTP + proton + 1,2-diisoheptadecanoyl-sn-glycerol 3-phosphate (15-methyl-hexadecanoyl, iso-C17) → CDP-1,2-diisoheptadecanoylglycerol (15-methyl-hexadecanoyl, iso-C17) + Diphosphate  (cytosol)
   Genes: 457390.3.peg.3717 or 457390.3.peg.4149

55. isoheptadecanoyl-CDPdiacylglycerolsn-glycerol-3-phosphate 3-phosphatidyltransferase (PGSAI17)
   CDP-1,2-diisoheptadecanoylglycerol (15-methyl-hexadecanoyl, iso-C17) + Glycerol 3-phosphate → CMP + proton + Phosphatidylglycerophosphate (15-methyl-hexadecanoyl, iso-C17)  (cytosol)
   Genes: 457390.3.peg.1502 or 457390.3.peg.3718

56. isoheptadecanoyl-Phosphatidylglycerophosphate phosphohydrolase (PGPPI17)
   Water + Phosphatidylglycerophosphate (15-methyl-hexadecanoyl, iso-C17) → Phosphatidylglycerol (15-methyl-hexadecanoyl, iso-C17) + hydrogenphosphate  (cytosol)
   Genes: 457390.3.peg.1504

57. isoheptadecanoyl-CDPdiacylglycerol-serine O-phosphatidyltransferase (PSSAI17)
   CDP-1,2-diisoheptadecanoylglycerol (15-methyl-hexadecanoyl, iso-C17) + L-serine → CMP + proton + Phosphatidylserine (15-methyl-hexadecanoyl, iso-C17)  (cytosol)
   Genes: 457390.3.peg.3294

58. isoheptadecanoyl-phosphatidylserine decarboxylase (PSDI17)
   proton + Phosphatidylserine (15-methyl-hexadecanoyl, iso-C17) → carbon dioxide + Phosphatidylethanolamine (15-methyl-hexadecanoyl, iso-C17)  (cytosol)
   Genes: 457390.3.peg.3295

59. isohexadecanoyl-1-acylglycerol-3-phosphate O-acyltransferase (ACOAAGPATI16)
   1-isohexadecanoyl-sn-glycerol 3-phosphate (14-methyl-pentadecanoyl, iso-C16) + fa6coa,Iso-C16:0 CoA Isohexadecanoyl-CoA → Coenzyme A + proton + 1,2-diisohexadecanoyl-sn-glycerol 3-phosphate (14-methyl-pentadecanoyl, iso-C16)  (cytosol)
   Genes: 457390.3.peg.3716 or 457390.3.peg.968

60. isohexadecanoyl-phosphatidate cytidylyltransferase (DASYNI16)
   CTP + proton + 1,2-diisohexadecanoyl-sn-glycerol 3-phosphate (14-methyl-pentadecanoyl, iso-C16) → CDP-1,2-diisohexadecanoylglycerol (14-methyl-pentadecanoyl, iso-C16) + Diphosphate  (cytosol)
   Genes: 457390.3.peg.3717 or 457390.3.peg.4149

61. isohexadecanoyl-CDPdiacylglycerolsn-glycerol-3-phosphate 3-phosphatidyltransferase (PGSAI16)
   CDP-1,2-diisohexadecanoylglycerol (14-methyl-pentadecanoyl, iso-C16) + Glycerol 3-phosphate → CMP + proton + Phosphatidylglycerophosphate (14-methylpentadecanoyl, iso-C16)  (cytosol)
   Genes: 457390.3.peg.1502 or 457390.3.peg.3718

62. isohexadecanoyl-Phosphatidylglycerophosphate phosphohydrolase (PGPPI16)
   Water + Phosphatidylglycerophosphate (14-methylpentadecanoyl, iso-C16) → Phosphatidylglycerol (14-methylpentadecanoyl, iso-C16) + hydrogenphosphate  (cytosol)
   Genes: 457390.3.peg.1504

63. isohexadecanoyl-CDPdiacylglycerol-serine O-phosphatidyltransferase (PSSAI16)
   CDP-1,2-diisohexadecanoylglycerol (14-methyl-pentadecanoyl, iso-C16) + L-serine → CMP + proton + Phosphatidylserine (14-methyl-pentadecanoyl, iso-C16)  (cytosol)
   Genes: 457390.3.peg.3294

64. isohexadecanoyl-phosphatidylserine decarboxylase (PSDI16)
   proton + Phosphatidylserine (14-methyl-pentadecanoyl, iso-C16) → carbon dioxide + Phosphatidylethanolamine (14-methyl-pentadecanoyl, iso-C16)  (cytosol)
   Genes: 457390.3.peg.3295

65. anteisopentadecanoyl-1-acylglycerol-3-phosphate O-acyltransferase (ACOAAGPATAI15)
   1-anteisopentadecanoyl-sn-glycerol 3-phosphate (12-methyl-tetradecanoyl, anteiso-C15) + fa4coa,Anteiso-C15:0 CoA Anteisopentadecanoyl-CoA → Coenzyme A + proton + 1,2-dianteisopentadecanoyl-sn-glycerol 3-phosphate (12-methyl-tetradecanoyl, anteiso-C15)  (cytosol)
   Genes: 457390.3.peg.3716 or 457390.3.peg.968

66. anteisopentadecanoyl-phosphatidate cytidylyltransferase (DASYNAI15)
   CTP + proton + 1,2-dianteisopentadecanoyl-sn-glycerol 3-phosphate (12-methyl-tetradecanoyl, anteiso-C15) → CDP-1,2-dianteisopentadecanoylglycerol (12-methyl-tetradecanoyl, anteiso-C15) + Diphosphate  (cytosol)
   Genes: 457390.3.peg.3717 or 457390.3.peg.4149

67. anteisopentadecanoyl-CDPdiacylglycerolsn-glycerol-3-phosphate 3-phosphatidyltransferase (PGSAAI15)
   CDP-1,2-dianteisopentadecanoylglycerol (12-methyl-tetradecanoyl, anteiso-C15) + Glycerol 3-phosphate → CMP + proton + Phosphatidylglycerophosphate (12-methyl-tetradecanoyl, anteiso-C15)  (cytosol)
   Genes: 457390.3.peg.1502 or 457390.3.peg.3718

68. anteisopentadecanoyl-Phosphatidylglycerophosphate phosphohydrolase (PGPPAI15)
   Water + Phosphatidylglycerophosphate (12-methyl-tetradecanoyl, anteiso-C15) → Phosphatidylglycerol (12-methyl-tetradecanoyl, anteiso-C15) + hydrogenphosphate  (cytosol)
   Genes: 457390.3.peg.1504

69. anteisopentadecanoyl-CDPdiacylglycerol-serine O-phosphatidyltransferase (PSSAAI15)
   CDP-1,2-dianteisopentadecanoylglycerol (12-methyl-tetradecanoyl, anteiso-C15) + L-serine → CMP + proton + Phosphatidylserine (12-methyl-tetradecanoyl, anteiso-C15)  (cytosol)
   Genes: 457390.3.peg.3294

70. anteisopentadecanoyl-phosphatidylserine decarboxylase (PSDAI15)
   proton + Phosphatidylserine (12-methyl-tetradecanoyl, anteiso-C15) → carbon dioxide + Phosphatidylethanolamine (12-methyl-tetradecanoyl, anteiso-C15)  (cytosol)
   Genes: 457390.3.peg.3295

71. anteisoheptadecanoyl-1-acylglycerol-3-phosphate O-acyltransferase (ACOAAGPATAI17)
   1-anteisoheptadecanoyl-sn-glycerol 3-phosphate (14-methyl-hexadecanoyl, anteiso-C17) + fa12coa,Anteiso-C17:0 CoA Anteisoheptadecanoyl-CoA → Coenzyme A + 1,2-dianteisoheptadecanoyl-sn-glycerol 3-phosphate (14-methyl-hexadecanoyl, anteiso-C17)  (cytosol)
   Genes: 457390.3.peg.3716 or 457390.3.peg.968

72. anteisoheptadecanoyl-phosphatidate cytidylyltransferase (DASYNAI17)
   CTP + proton + 1,2-dianteisoheptadecanoyl-sn-glycerol 3-phosphate (14-methyl-hexadecanoyl, anteiso-C17) → CDP-1,2-dianteisoheptadecanoylglycerol (14-methyl-hexadecanoyl, anteiso-C17) + Diphosphate  (cytosol)
   Genes: 457390.3.peg.3717 or 457390.3.peg.4149

73. anteisoheptadecanoyl-CDPdiacylglycerolsn-glycerol-3-phosphate 3-phosphatidyltransferase (PGSAAI17)
   CDP-1,2-dianteisoheptadecanoylglycerol (14-methyl-hexadecanoyl, anteiso-C17) + Glycerol 3-phosphate → CMP + proton + Phosphatidylglycerophosphate (14-methyl-hexadecanoyl, anteiso-C17)  (cytosol)
   Genes: 457390.3.peg.1502 or 457390.3.peg.3718

74. anteisoheptadecanoyl-Phosphatidylglycerophosphate phosphohydrolase (PGPPAI17)
   Water + Phosphatidylglycerophosphate (14-methyl-hexadecanoyl, anteiso-C17) → Phosphatidylglycerol (14-methyl-hexadecanoyl, anteiso-C17) + hydrogenphosphate  (cytosol)
   Genes: 457390.3.peg.1504

75. anteisoheptadecanoyl-CDPdiacylglycerol-serine O-phosphatidyltransferase (PSSAAI17)
   CDP-1,2-dianteisoheptadecanoylglycerol (14-methyl-hexadecanoyl, anteiso-C17) + L-serine → CMP + proton + Phosphatidylserine (14-methyl-hexadecanoyl, anteiso-C17)  (cytosol)
   Genes: 457390.3.peg.3294

76. anteisoheptadecanoyl-phosphatidylserine decarboxylase (PSDAI17)
   proton + Phosphatidylserine (14-methyl-hexadecanoyl, anteiso-C17) → carbon dioxide + Phosphatidylethanolamine (14-methyl-hexadecanoyl, anteiso-C17)  (cytosol)
   Genes: 457390.3.peg.3295

77. CDP-diacylglycerol synthetase (n-C12:0) (DASYN120), EC 2.7.7.41
   CTP + proton + 1,2-didodecanoyl-sn-glycerol 3-phosphate → CDP-1,2-didodecanoylglycerol + Diphosphate  (cytosol)
   Genes: 457390.3.peg.3717 or 457390.3.peg.4149

78. Phosphatidylglycerol synthase (n-C12:0) (PGSA120), EC 2.7.8.5
   CDP-1,2-didodecanoylglycerol + Glycerol 3-phosphate → CMP + proton + Phosphatidylglycerophosphate (didodecanoyl, n-C12:0)  (cytosol)
   Genes: 457390.3.peg.1502 or 457390.3.peg.3718

79. phosphatidylglycerol phosphate phosphatase (n-C14:0) (PGPP120), EC 3.1.3.27
   Water + Phosphatidylglycerophosphate (didodecanoyl, n-C12:0) → Phosphatidylglycerol (didodecanoyl, n-C12:0) + hydrogenphosphate  (cytosol)
   Genes: 457390.3.peg.1504

80. Phosphatidylserine syntase (n-C12:0) (PSSA120), EC 2.7.8.8
   CDP-1,2-didodecanoylglycerol + L-serine → CMP + proton + phosphatidylserine (didodecanoyl, n-C12:0)  (cytosol)
   Genes: 457390.3.peg.3294

81. Phosphatidylserine decarboxylase (n-C12:0) (PSD120), EC 4.1.1.65
   proton + phosphatidylserine (didodecanoyl, n-C12:0) → carbon dioxide + phosphatidylethanolamine (didodecanoyl, n-C12:0)  (cytosol)
   Genes: 457390.3.peg.3295

82. 1-tetradecanoyl-sn-glycerol 3-phosphate O-acyltransferase (n-C14:0) (AGPAT140), EC 2.3.1.51
   1-tetradecanoyl-sn-glycerol 3-phosphate + Myristoyl-ACP (n-C14:0ACP) → acyl carrier protein + 1,2-ditetradecanoyl-sn-glycerol 3-phosphate  (cytosol)
   Genes: 457390.3.peg.3716 or 457390.3.peg.968

83. 1-tetradec-7-enoyl-sn-glycerol 3-phosphate O-acyltransferase (n-C14:1) (AGPAT141), EC 2.3.1.51
   1-tetradec-7-enoyl-sn-glycerol 3-phosphate + cis-tetradec-7-enoyl-[acyl-carrier protein] (n-C14:1) → acyl carrier protein + 1,2-ditetradec-7-enoyl-sn-glycerol 3-phosphate  (cytosol)
   Genes: 457390.3.peg.3716 or 457390.3.peg.968

84. CDP-diacylglycerol synthetase (n-C14:1) (DASYN141), EC 2.7.7.41
   CTP + proton + 1,2-ditetradec-7-enoyl-sn-glycerol 3-phosphate → CDP-1,2-ditetradec-7-enoylglycerol + Diphosphate  (cytosol)
   Genes: 457390.3.peg.3717 or 457390.3.peg.4149

85. Phosphatidylglycerol synthase (n-C14:1) (PGSA141)
   CDP-1,2-ditetradec-7-enoylglycerol + Glycerol 3-phosphate → CMP + proton + Phosphatidylglycerophosphate (ditetradec-7-enoyl, n-C14:1)  (cytosol)
   Genes: 457390.3.peg.1502 or 457390.3.peg.3718

86. phosphatidylglycerol phosphate phosphatase (n-C14:1) (PGPP141)
   Water + Phosphatidylglycerophosphate (ditetradec-7-enoyl, n-C14:1) → Phosphatidylglycerol (ditetradec-7-enoyl, n-C14:1) + hydrogenphosphate  (cytosol)
   Genes: 457390.3.peg.1504

87. Phosphatidylserine syntase (n-C14:1) (PSSA141)
   CDP-1,2-ditetradec-7-enoylglycerol + L-serine → CMP + proton + phosphatidylserine (ditetradec-7-enoyl, n-C14:1)  (cytosol)
   Genes: 457390.3.peg.3294

88. Phosphatidylserine decarboxylase (n-C14:1) (PSD141)
   proton + phosphatidylserine (ditetradec-7-enoyl, n-C14:1) → carbon dioxide + phosphatidylethanolamine (ditetradec-7-enoyl, n-C14:1)  (cytosol)
   Genes: 457390.3.peg.3295

89. 1-hexadecanoyl-sn-glycerol 3-phosphate O-acyltransferase (n-C16:0) (AGPAT160), EC 2.3.1.51
   1-hexadecanoyl-sn-glycerol 3-phosphate + Palmitoyl-ACP (n-C16:0ACP) → acyl carrier protein + 1,2-dihexadecanoyl-sn-glycerol 3-phosphate  (cytosol)
   Genes: 457390.3.peg.3716 or 457390.3.peg.968

90. 1-hexadec-7-enoyl-sn-glycerol 3-phosphate O-acyltransferase (n-C16:1) (AGPAT161), EC 2.3.1.51
   1-hexadec-9-enoyl-sn-glycerol 3-phosphate + cis-hexadec-9-enoyl-[acyl-carrier protein] (n-C16:1) → acyl carrier protein + 1,2-dihexadec-9-enoyl-sn-glycerol 3-phosphate  (cytosol)
   Genes: 457390.3.peg.3716 or 457390.3.peg.968

91. CDP-diacylglycerol synthetase (n-C16:1) (DASYN161), EC 2.7.7.41
   CTP + proton + 1,2-dihexadec-9-enoyl-sn-glycerol 3-phosphate → CDP-1,2-dihexadec-9-enoylglycerol + Diphosphate  (cytosol)
   Genes: 457390.3.peg.3717 or 457390.3.peg.4149

92. Phosphatidylglycerol synthase (n-C16:1) (PGSA161), EC 2.7.8.5
   CDP-1,2-dihexadec-9-enoylglycerol + Glycerol 3-phosphate → CMP + proton + Phosphatidylglycerophosphate (dihexadec-9-enoyl, n-C16:1)  (cytosol)
   Genes: 457390.3.peg.1502 or 457390.3.peg.3718

93. phosphatidylglycerol phosphate phosphatase (n-C16:1) (PGPP161), EC 3.1.3.27
   Water + Phosphatidylglycerophosphate (dihexadec-9-enoyl, n-C16:1) → Phosphatidylglycerol (dihexadec-9-enoyl, n-C16:1) + hydrogenphosphate  (cytosol)
   Genes: 457390.3.peg.1504

94. Phosphatidylserine syntase (n-C16:1) (PSSA161), EC 2.7.8.8
   CDP-1,2-dihexadec-9-enoylglycerol + L-serine → CMP + proton + phosphatidylserine (dihexadec-9-enoyl, n-C16:1)  (cytosol)
   Genes: 457390.3.peg.3294

95. Phosphatidylserine decarboxylase (n-C16:1) (PSD161), EC 4.1.1.65
   proton + phosphatidylserine (dihexadec-9-enoyl, n-C16:1) → carbon dioxide + phosphatidylethanolamine (dihexadec-9enoyl, n-C16:1)  (cytosol)
   Genes: 457390.3.peg.3295

96. 1-octadecanoyl-sn-glycerol 3-phosphate O-acyltransferase (n-C18:0) (AGPAT180), EC 2.3.1.51
   1-octadecanoyl-sn-glycerol 3-phosphate + Octadecanoyl-ACP (n-C18:0ACP) → acyl carrier protein + 1,2-dioctadecanoyl-sn-glycerol 3-phosphate  (cytosol)
   Genes: 457390.3.peg.3716 or 457390.3.peg.968

97. 1-octadec-7-enoyl-sn-glycerol 3-phosphate O-acyltransferase (n-C18:1) (AGPAT181), EC 2.3.1.51
   1-octadec-11-enoyl-sn-glycerol 3-phosphate + cis-octadec-11-enoyl-[acyl-carrier protein] (n-C18:1) → acyl carrier protein + 1,2-dioctadec-11-enoyl-sn-glycerol 3-phosphate  (cytosol)
   Genes: 457390.3.peg.3716 or 457390.3.peg.968

98. CDP-diacylglycerol synthetase (n-C18:1) (DASYN181), EC 2.7.7.41
   CTP + proton + 1,2-dioctadec-11-enoyl-sn-glycerol 3-phosphate → CDP-1,2-dioctadec-11-enoylglycerol + Diphosphate  (cytosol)
   Genes: 457390.3.peg.3717 or 457390.3.peg.4149

99. Phosphatidylglycerol synthase (n-C18:1) (PGSA181), EC 2.7.8.5
   CDP-1,2-dioctadec-11-enoylglycerol + Glycerol 3-phosphate → CMP + proton + Phosphatidylglycerophosphate (dioctadec-11-enoyl, n-C18:1)  (cytosol)
   Genes: 457390.3.peg.1502 or 457390.3.peg.3718

100. phosphatidylglycerol phosphate phosphatase (n-C18:1) (PGPP181), EC 3.1.3.27
   Water + Phosphatidylglycerophosphate (dioctadec-11-enoyl, n-C18:1) → Phosphatidylglycerol (dioctadec-11-enoyl, n-C18:1) + hydrogenphosphate  (cytosol)
   Genes: 457390.3.peg.1504

101. Phosphatidylserine syntase (n-C18:1) (PSSA181), EC 2.7.8.8
   CDP-1,2-dioctadec-11-enoylglycerol + L-serine → CMP + proton + phosphatidylserine (dioctadec-11-enoyl, n-C18:1)  (cytosol)
   Genes: 457390.3.peg.3294

102. Phosphatidylserine decarboxylase (n-C18:1) (PSD181), EC 4.1.1.65
   proton + phosphatidylserine (dioctadec-11-enoyl, n-C18:1) → carbon dioxide + phosphatidylethanolamine (dioctadec-11-enoyl, n-C18:1)  (cytosol)
   Genes: 457390.3.peg.3295

103. Glycerophosphodiester Phosphodiesterase (Glycerophosphocholine) (GPDDA1), EC 3.1.4.2, 3.1.4.46
   sn-Glycero-3-phosphocholine + Water → Choline + Glycerol 3-phosphate + proton  (cytosol)
   Genes: 457390.3.peg.1004 or 457390.3.peg.2201 or (457390.3.peg.2397 and 457390.3.peg.2398 and 457390.3.peg.4616) or 457390.3.peg.2410 or 457390.3.peg.2416 or 457390.3.peg.2706 or 457390.3.peg.2712 or 457390.3.peg.2727

104. Glycerol-3-Phosphate Dehydrogenase (NAD) (G3PD1), EC 1.1.1.8, 1.1.1.94
   Glycerol 3-phosphate + Nicotinamide adenine dinucleotide ⇌ Dihydroxyacetone phosphate + proton + Nicotinamide adenine dinucleotide - reduced  (cytosol)
   Genes: 457390.3.peg.3388

105. Alkaline Phosphatase (ALKP), EC 3.1.3, 3.1.3.1, 3.1.3.2
   Dihydroxyacetone phosphate + Water → glycerone + hydrogenphosphate  (cytosol)
   Genes: 457390.3.peg.1999 or 457390.3.peg.2860 or 457390.3.peg.4508

106. glycerol-3-phosphate dehydrogenase (NADP) (G3PD2), EC 1.1.1.94
   Glycerol 3-phosphate + Nicotinamide adenine dinucleotide phosphate ⇌ Dihydroxyacetone phosphate + proton + Nicotinamide adenine dinucleotide phosphate - reduced  (cytosol)
   Genes: 457390.3.peg.3388

107. Glycerophosphodiester phosphodiesterase (Glycerophosphoethanolamine) (GPDDA2), EC 3.1.4.2, 3.1.4.46
   sn-Glycero-3-phosphoethanolamine + Water → Ethanolamine + Glycerol 3-phosphate + proton  (cytosol)
   Genes: 457390.3.peg.1004 or 457390.3.peg.2201 or (457390.3.peg.2397 and 457390.3.peg.2398 and 457390.3.peg.4616) or 457390.3.peg.2410 or 457390.3.peg.2416 or 457390.3.peg.2706 or 457390.3.peg.2712 or 457390.3.peg.2727

108. Glycerophosphodiester phosphodiesterase (Glycerophosphoglycerol) (GPDDA4), EC 3.1.4.46
   Glycerophosphoglycerol + Water → Glycerol 3-phosphate + Glycerol + proton  (cytosol)
   Genes: 457390.3.peg.1004 or 457390.3.peg.2201 or (457390.3.peg.2397 and 457390.3.peg.2398 and 457390.3.peg.4616) or 457390.3.peg.2410 or 457390.3.peg.2416 or 457390.3.peg.2706 or 457390.3.peg.2712 or 457390.3.peg.2727